Riboflavin metabolism in an organism or community that the file does not name
Subsystem of P2_F9 (Mvgnu/glyclact), a genome-scale metabolic model of an organism or community that the file does not name. It holds 3 reactions and 4 genes.
The model file names no subsystems; reactions are grouped by the subsystem or pathway that their identifiers have in BiGG, VMH, KEGG or MetaCyc, so a group may be only a fragment of its pathway.

- FMN C17H19N4O9P + H2O -> Phosphate + Riboflavin C17H20N4O6 in the cytosol. Acid phosphatase (FMN) (EC 3.1.3.102, 3.1.3.2), encoded by MMFFGEPD_04145.
- GTP + 3 H2O -> 2 5 Diamino 6 hydroxy 4 5 phosphoribosylamino pyrimidine + Formate + 2 H+ + Diphosphate in the cytosol. GTP cyclohydrolase II, encoded by MMFFGEPD_00261 or MMFFGEPD_01734.
- 2 5 Diamino 6 hydroxy 4 5 phosphoribosylamino pyrimidine + H2O + H+ -> 5-Amino-6-(5'-phosphoribosylamino)uracil + Ammonium in the cytosol. Diaminohydroxyphosphoribosylaminopyrimidine deaminase, encoded by MMFFGEPD_00263.

Genes: MMFFGEPD_04145, MMFFGEPD_00263, MMFFGEPD_00261, MMFFGEPD_01734